Biotin metabolism in Escherichia coli KTE117
Subsystem of AGORA2 Escherichia coli KTE117, a genome-scale metabolic model of Escherichia coli KTE117, version 2.01. It holds 19 reactions and 13 genes.

reaction | equation | compartment | EC | gene rule | PMID
8-amino-7-oxononanoate synthase | L-alanine + proton + Pimeloyl-CoA ⇌ 8-Amino-7-oxononanoate + Carbon dioxide + Coenzyme A | cytosol | 2.3.1.47 | - | -
adenosylmethionine-8-amino-7-oxononanoate transaminase | 8-Amino-7-oxononanoate + S-Adenosyl-L-methionine ⇌ S-Adenosyl-4-methylthio-2-oxobutanoate + 7,8-Diaminononanoate | cytosol | 2.6.1.62 | 1169378.3.837.peg | -
dethiobiotin synthase | ATP + Carbon dioxide + 7,8-Diaminononanoate → ADP + Dethiobiotin + 3 proton + hydrogenphosphate | cytosol | 6.3.3.3 | 1169378.3.1744.peg or 1169378.3.841.peg | -
Biotin synthase | S-Adenosyl-L-methionine + Dethiobiotin + Sulfur → Biotin + 5-Deoxyadenosine + proton + L-methionine | cytosol | 2.8.1.6 | 1169378.3.838.peg | -
Biotin-amide amidohydrolase | Biotin amide + Water ⇌ Biotin + Ammonium | cytosol | - | WIG_RS02400 or WP_001612133.1 | -
Biotin sulfoxide reductase | d-biotin d-sulfoxide + proton + Nicotinamide adenine dinucleotide - reduced → Biotin + Water + Nicotinamide adenine dinucleotide | cytosol | 1.-.-.- | WIG_RS04315 or WP_001614064.1 | -
Biotin sulfoxide reductase | d-biotin d-sulfoxide + proton + Nicotinamide adenine dinucleotide phosphate - reduced → Biotin + Water + Nicotinamide adenine dinucleotide phosphate | cytosol | 1.-.-.- | WIG_RS04315 or WP_001614064.1 | -
biotin-carboxyl-carrier-protein:carbon-dioxide ligase (ADP-forming) | Holocarboxylase (biotin covalent bound to Lys residue of apoC) + ATP + Bicarbonate → ADP + Carboxybiotin-carboxyl-carrier protein + proton + hydrogenphosphate | cytosol | - | (unknown gene and WIG_RS05790 and WIG_RS05785 and WIG_RS02325) or WP_001612560.1 | -
Biotinidase (Biotin) | Biocytin + Water → Biotin + L-lysine | cytosol | 3.5.1.12 | WIG_RS02400 or WP_001612133.1 | -
Malonyl-CoA methyltransferase BioC | S-Adenosyl-L-methionine + Malonyl-CoA → S-Adenosyl-L-homocysteine + Malonyl-CoA methyl ester | cytosol | 2.1.1.197 | - | -
Malonyl-CoA condensation catalyzed by FabH | proton + Malonyl-[acyl-carrier protein] + Malonyl-CoA methyl ester → 3-ketoglutaryl-ACP methyl ester + Carbon dioxide + Coenzyme A | cytosol | - | - | -
3-ketoacyl-ACP-reductase (FabG) | 3-ketoglutaryl-ACP methyl ester + proton + Nicotinamide adenine dinucleotide phosphate - reduced → 3-hydroxyglutaryl-ACP methyl ester + Nicotinamide adenine dinucleotide phosphate | cytosol | - | - | -
3-hydroxyacyl-ACP-dehydratase (FabZ) | 3-hydroxyglutaryl-ACP methyl ester → Enoylglutaryl-ACP methyl ester + Water | cytosol | - | - | -
Enoyl-ACP-reductase (FabI) | Enoylglutaryl-ACP methyl ester + proton + Nicotinamide adenine dinucleotide phosphate - reduced → Glutaryl-ACP methyl ester + Nicotinamide adenine dinucleotide phosphate | cytosol | - | - | -
Glutaryl-ACP condensation catalyzed by FabB or FabF | Glutaryl-ACP methyl ester + proton + Malonyl-[acyl-carrier protein] → 3-ketopimeloyl-ACP methyl ester + acyl carrier protein + Carbon dioxide | cytosol | - | - | -
3-ketoacyl-ACP-reductase (FabG) | 3-ketopimeloyl-ACP methyl ester + proton + Nicotinamide adenine dinucleotide phosphate - reduced → 3-hydroxypimeloyl-ACP methyl ester + Nicotinamide adenine dinucleotide phosphate | cytosol | - | - | -
3-hydroxyacyl-ACP-dehydratase (FabZ) | 3-hydroxypimeloyl-ACP methyl ester → Enoylpimeloyl-ACP methyl ester + Water | cytosol | - | - | -
Enoyl-ACP-reductase (FabI) | Enoylpimeloyl-ACP methyl ester + proton + Nicotinamide adenine dinucleotide phosphate - reduced → Nicotinamide adenine dinucleotide phosphate + Pimeloyl-ACP methyl ester | cytosol | - | - | -
Cleavage of ester from pimeloyl-ACP methyl ester (BioH) | Water + Pimeloyl-ACP methyl ester → proton + methanol + Pimeloyl-ACP | cytosol | 3.1.1.85 | 1169378.3.3535_4.peg | -

Genes: 1169378.3.837.peg, WIG_RS02400, WP_001612133.1, WIG_RS04315, WP_001614064.1, WIG_RS05790, WIG_RS05785, WIG_RS02325, WP_001612560.1, 1169378.3.838.peg, 1169378.3.1744.peg, 1169378.3.841.peg, 1169378.3.3535_4.peg